Lactobacillus salivarius strain KLA006 (Tjmoutinho/Lactobacillus): D-Glutamine and D-glutamate metabolism
Organism: Ligilactobacillus salivarius
3 reactions and 3 genes.
The model file names no subsystems; reactions are grouped by the subsystem or pathway that their identifiers have in BiGG, VMH, KEGG or MetaCyc, so a group may be only a fragment of its pathway.

reaction | equation | compartment | EC | gene rule | PMID
glutamate racemase | L-Glutamate <=> D-Glutamate | cytosol | 5.1.1.3 | 1624__SBML_DOTWSBML_DOT__peg_._35 or 1624__SBML_DOTWSBML_DOT__peg_._1022 | -
UDP-N-acetylmuramoyl-L-alanine:D-glutamate ligase(ADP-forming) | ATP + D-Glutamate + UDP-N-acetylmuramoyl-L-alanine => ADP + Phosphate + H+ + UDP-N-acetylmuramoyl-L-alanyl-D-glutamate | cytosol | 6.3.2.9 | 1624__SBML_DOTWSBML_DOT__peg_._1755 | -
UDP-N-acetylmuramate:L-alanine ligase (ADP-forming) | ATP + L-Alanine + UDP-MurNAc => ADP + Phosphate + H+ + UDP-N-acetylmuramoyl-L-alanine | cytosol | 6.3.2.8 | - | -

Genes: 1624__SBML_DOTWSBML_DOT__peg_._1755, 1624__SBML_DOTWSBML_DOT__peg_._35, 1624__SBML_DOTWSBML_DOT__peg_._1022